Zeatin biosynthesis in Campylobacter jejuni subsp jejuni PT14
Subsystem of AGORA2 Campylobacter jejuni subsp jejuni PT14, a genome-scale metabolic model of Campylobacter jejuni subsp jejuni PT14, version 2.01. It holds 4 reactions and 4 genes.

1. 2-Isopentenyl-diphosphate:ATP delta2-isopentenyltransferase (2IPDPIPT)
   ATP + Dimethylallyl diphosphate + H+ <-> Isopentenyladenosine-5-triphosphate + Diphosphate  (cytosol)
   Genes: WP_002858587.1 or A911_RS02920

2. O-Acetyl-L-serine acetate-lyase (adding N6-substituted adenine) (ASAL)
   O-Acetyl-L-serine + trans-Zeatin <-> Acetate + H+ + Lupinate  (cytosol)
   Genes: WP_002852215.1

3. 2-Isopentenyl-diphosphate:ADP delta2-isopentenyltransferase (IPDPIPT)
   ADP + Dimethylallyl diphosphate + H+ <-> Isopnetenyladenosine-5-diphosphate + Diphosphate  (cytosol)
   Genes: WP_002858587.1 or A911_RS02920

4. Thiazole tautomerase (TenI) (THZT)
   2-[(2R,5Z)-2-Carboxy-4-methylthiazol-5(2H)-ylidene]ethyl phosphate <-> 4-Methyl-5-[2-(phosphonooxy)ethyl]-1,3-thiazole-2-carboxylate  (cytosol)
   Genes: 1201032.3.1009_3.peg

Genes: WP_002858587.1, A911_RS02920, WP_002852215.1, 1201032.3.1009_3.peg